Cardiolipin Biosynthesis CL(14:0/15:1(11Z)/16:1(11Z)/27:0) (SMP0007978, PW008836)

Organism: Saccharomyces cerevisiae
Category: Metabolite Pathway / Metabolic

Description:
The biosynthesis of cardiolipin (CL) begins in the endoplasmic reticulum. Glycerone phosphate interacts with an NADPH resulting in the release of NADP and glycerol 3-phosphate. Glycerol 3-phosphate reacts with glycerol-3-phosphate O-acyltransferase resulting in the release of 1-acyl-sn-glycerol 3-phosphate (lysophosphatidic acid or LysoPA). The resulting compound reacts with an acyl-CoA via lysophosphatidate acyltransferase, resulting in the release of a phosphatidic acid (PA or 1,2-diacyl-sn-glycerol 3-phosphate). Phosphatidic acid is transported to the mitochondrial outer membrane. Once in, it gets transported into the mitochondrial inner membrane. The phosphatidic acid reacts with cytidine triphosphate through a phosphatidate cytidyltransferase resulting in the release of a CDP-diacylglycerol (CDP-DG). The resulting compound reacts with a glycerol 3-phosphate through a CDP-diacylglycerol-glycerol-3-phosphate 3-phosphatidyltransferase resulting in the release of cytidine monophosphate and phosphatidylglycerophosphate (PGP). PGP reacts with phosphatidylglycerophosphatase GEP4 resulting in the release of phosphatidylglycerol (PG). PG reacts with a CDP-DG through a cardiolipin synthase resulting in the release of CL and cytidine monophosphate. Cardiolipin remodelling begins with the removal of an acyl chain to form 1-monolysocardiolipin (1-MLCL) via the lipase Cld1p. This is followed by the enzyme Taz1p transferring an acyl chain from a phospholipid (e.g. phosphatidylcholine) to reform cardiolipin.

Proteins:
Glycerol-3-phosphate O-acyltransferase 2 (GPT2, P36148); Glycerol-3-phosphate O-acyltransferase 1 (SCT1, P32784); acyl-CoA:lyso-phospholipid acyltransferase (ALE1, Q08548); Probable 1-acyl-sn-glycerol-3-phosphate acyltransferase (SLC1, P33333); Lipase 4 (TGL4, P36165); Lysophosphatidic acid:oleoyl-CoA acyltransferase 1 (LOA1, Q06508); Lipase 5 (TGL5, Q12043); CDP-diacylglycerol--glycerol-3-phosphate 3-phosphatidyltransferase (PGS1, P25578); Phosphatidate cytidylyltransferase, mitochondrial (TAM41, P53230); Phosphatidylglycerophosphatase GEP4, mitochondrial (GEP4, P38812); Protein UPS1, mitochondrial (UPS1, Q05776); Mitochondrial distribution and morphology protein 34 (MDM34, P53083); Phosphatidate cytidylyltransferase (CDS1, P38221); Mitochondrial distribution and morphology protein 35 (MDM35, O60200); Maintenance of mitochondrial morphology protein 1 (MMM1, P41800); Mitochondrial distribution and morphology protein 10 (MDM10, P18409); Mitochondrial distribution and morphology protein 12 (MDM12, Q92328); Cardiolipin synthase (CMP-forming) (CRD1, Q07560); lipase Cldp1 (CENPK1137D_3078, N1P9W4); transacylase Taz1p (CENPK1137D_1833, N1NWI7)

Metabolites:
(2E)-Hexadecenoyl-CoA; 1-MLCL(0:0/16:0/16:0/16:0); 1-palmitoylglycerol 3-phosphate; 2-MLCL(16:0/16:0/16:0/0:0); CDP-DG(14:0/15:1(11Z)); CDP-DG(16:1(11Z)/27:0); CL(14:0/15:1(11Z)/16:1(11Z)/27:0); Coenzyme A; Cytidine monophosphate; Cytidine triphosphate; Glycerol 3-phosphate; Glycerone phosphate; Hydrogen Ion; NADP; NADPH; PA(14:0/15:1(11Z)); PG(16:0/16:0); PGP(16:0/16:0); Palmityl-CoA; Phosphate; Pyrophosphate; Water

Reactions and transport:
1. Hydrogen Ion + Glycerone phosphate + NADPH => NADP + Glycerol 3-phosphate
2. (2E)-Hexadecenoyl-CoA + Glycerol 3-phosphate => Coenzyme A + 1-palmitoylglycerol 3-phosphate; catalysed by Glycerol-3-phosphate O-acyltransferase (GPT2, SCT1)
3. Palmityl-CoA + 1-palmitoylglycerol 3-phosphate => Coenzyme A + PA(14:0/15:1(11Z)); catalysed by oleoyl-CoA: lysophosphatidate acyltransferase (LOA1, ALE1, TGL4, SLC1, TGL5)
4. Transport: PA(14:0/15:1(11Z)) [Mitochondrial Outer Membrane] => PA(14:0/15:1(11Z)) [Inner Membrane]; transporter: Ups1/Mdm35p heterodimer (UPS1, MDM35)
5. Transport: PA(14:0/15:1(11Z)) [Endoplasmic Reticulum] => PA(14:0/15:1(11Z)) [Mitochondrial Outer Membrane]; transporter: ERMES COMPLEX (MMM1, MDM12, MDM10, MDM34)
6. Cytidine triphosphate + PA(14:0/15:1(11Z)) + Hydrogen Ion => CDP-DG(14:0/15:1(11Z)) + Pyrophosphate; catalysed by Phosphatidate cytidylyltransferase (CDS1, TAM41); EC 2.7.7.41
7. CDP-DG(14:0/15:1(11Z)) + Glycerol 3-phosphate => Cytidine monophosphate + PGP(16:0/16:0) + Hydrogen Ion; catalysed by CDP-diacylglycerol--glycerol-3-phosphate 3-phosphatidyltransferase (PGS1); EC 2.7.8.5
8. Water + PGP(16:0/16:0) => PG(16:0/16:0) + Phosphate; catalysed by Phosphatidylglycerophosphatase GEP4, mitochondrial (GEP4); EC 3.1.3.27
9. PG(16:0/16:0) + CDP-DG(16:1(11Z)/27:0) => Cytidine monophosphate + CL(14:0/15:1(11Z)/16:1(11Z)/27:0) + Hydrogen Ion; catalysed by Cardiolipin synthase (CMP-forming) (CRD1); EC 2.7.8.41
10. CL(14:0/15:1(11Z)/16:1(11Z)/27:0) => CL(14:0/15:1(11Z)/16:1(11Z)/27:0) (the change is not specified)
11. CL(14:0/15:1(11Z)/16:1(11Z)/27:0) => 1-MLCL(0:0/16:0/16:0/16:0); catalysed by lipase Cldp1 (CENPK1137D_3078)
12. 1-MLCL(0:0/16:0/16:0/16:0) => 2-MLCL(16:0/16:0/16:0/0:0)
13. 2-MLCL(16:0/16:0/16:0/0:0) => 2-MLCL(16:0/16:0/16:0/0:0) (the change is not specified)
14. 2-MLCL(16:0/16:0/16:0/0:0) => CL(14:0/15:1(11Z)/16:1(11Z)/27:0); catalysed by transacylase Taz1p (CENPK1137D_1833)

References:
PMID 8196651, PMID 7961476, PMID 15210723, PMID 7476212, PMID 8789261, PMID 9169874, PMID 11544256, PMID 8196765, PMID 24374639, PMID 7608137, PMID 1332308, PMID 8972579, PMID 8203164